A KEGG organism pathway
Organism: Thermus thermophilus SG0.5JP17-16 (Prokaryotes > Bacteria > Deinococcota > Thermus)
Derived from the reference map by orthology, which does not show that the pathway is active here.

Reaction sequence 1:
1) L-2-Aminoadipate => LysW-gamma-L-alpha-aminoadipate. L-2-Aminoadipate + alpha-Aminoadipate carrier protein LysW + ATP <=> LysW-gamma-L-alpha-aminoadipate + ADP + Orthophosphate (R09775, EC 6.3.2.43). Catalysed by [lysine-biosynthesis-protein LysW]---L-2-aminoadipate ligase: Ththe16_1907.
2) LysW-gamma-L-alpha-aminoadipate => LysW-gamma-L-alpha-aminoadipyl 6-phosphate. LysW-gamma-L-alpha-aminoadipate + ATP <=> LysW-gamma-L-alpha-aminoadipyl 6-phosphate + ADP (R09776, EC 2.7.2.17). Catalysed by [amino group carrier protein]-L-2-aminoadipate/L-glutamate 6-kinase: Ththe16_1905.
3) LysW-gamma-L-alpha-aminoadipyl 6-phosphate => LysW-gamma-L-alpha-aminoadipate 6-semialdehyde. LysW-gamma-L-alpha-aminoadipyl 6-phosphate + NADPH + H+ <=> LysW-gamma-L-alpha-aminoadipate 6-semialdehyde + NADP+ + Orthophosphate (R09777, EC 1.2.1.103). Catalysed by [amino group carrier protein]-6-phospho-L-2-aminoadipate/5-phospho-L-glutamate reductase: Ththe16_1906.
4) LysW-gamma-L-alpha-aminoadipate 6-semialdehyde => LysW-gamma-L-lysine. LysW-gamma-L-alpha-aminoadipate 6-semialdehyde + L-Glutamate <=> LysW-gamma-L-lysine + 2-Oxoglutarate (R09778, EC 2.6.1.118). Catalysed by [amino-group carrier protein]-gamma-(L-lysyl/L-ornithyl)-L-glutamate aminotransferase: Ththe16_1770.
5) LysW-gamma-L-lysine => L-Lysine. LysW-gamma-L-lysine + H2O <=> L-Lysine + alpha-Aminoadipate carrier protein LysW (R09779, EC 3.5.1.130). Catalysed by [amino group carrier protein]-lysine/ornithine hydrolase: Ththe16_1773.

Reaction sequence 2:
1) 2-Oxoglutarate + Acetyl-CoA => (R)-2-Hydroxybutane-1,2,4-tricarboxylate. Acetyl-CoA + H2O + 2-Oxoglutarate <=> (R)-2-Hydroxybutane-1,2,4-tricarboxylate + CoA (R00271, EC 2.3.3.14). Catalysed by homocitrate synthase: Ththe16_1914.
2) (R)-2-Hydroxybutane-1,2,4-tricarboxylate <=> (Z)-But-1-ene-1,2,4-tricarboxylate. (R)-2-Hydroxybutane-1,2,4-tricarboxylate <=> (Z)-But-1-ene-1,2,4-tricarboxylate + H2O (R03444, EC 4.2.1.114). Catalysed by methanogen homoaconitase large subunit: Ththe16_1911; methanogen homoaconitase small subunit: Ththe16_1910.
3) (Z)-But-1-ene-1,2,4-tricarboxylate <=> Homoisocitrate. Homoisocitrate <=> (Z)-But-1-ene-1,2,4-tricarboxylate + H2O (R04371, EC 4.2.1.114). Catalysed by methanogen homoaconitase large subunit: Ththe16_1911; methanogen homoaconitase small subunit: Ththe16_1910.
Alternative to steps 2-3: (R)-2-Hydroxybutane-1,2,4-tricarboxylate <=> Homoisocitrate (R09720, EC 4.2.1.114). Catalysed by methanogen homoaconitase large subunit: Ththe16_1911; methanogen homoaconitase small subunit: Ththe16_1910.
4) Homoisocitrate <=> 2-Oxoadipate. Homoisocitrate + NAD+ <=> 2-Oxoadipate + CO2 + NADH + H+ (R01934, EC 1.1.1.87). Catalysed by homoisocitrate dehydrogenase: Ththe16_1388.

Reaction sequence 3 (genes listed for only part of it):
1) L-Aspartate => 4-Phospho-L-aspartate. ATP + L-Aspartate <=> ADP + 4-Phospho-L-aspartate (R00480, EC 2.7.2.4). Catalysed by aspartate kinase: Ththe16_0533.
2) 4-Phospho-L-aspartate => L-Aspartate 4-semialdehyde. L-Aspartate 4-semialdehyde + Orthophosphate + NADP+ <=> 4-Phospho-L-aspartate + NADPH + H+ (R02291, EC 1.2.1.11). Catalysed by aspartate-semialdehyde dehydrogenase: Ththe16_0545.
3) L-Aspartate 4-semialdehyde => (2S,4S)-4-Hydroxy-2,3,4,5-tetrahydrodipicolinate. L-Aspartate 4-semialdehyde + Pyruvate <=> (2S,4S)-4-Hydroxy-2,3,4,5-tetrahydrodipicolinate + H2O (R10147, EC 4.3.3.7). Catalysed by 4-hydroxy-tetrahydrodipicolinate synthase: Ththe16_0953.
4) (2S,4S)-4-Hydroxy-2,3,4,5-tetrahydrodipicolinate => 2,3,4,5-Tetrahydrodipicolinate. Reaction R04198 or R04199. No gene is listed for this step.
5) 2,3,4,5-Tetrahydrodipicolinate => N-Succinyl-2-L-amino-6-oxoheptanedioate. Reaction R04365. No gene is listed for this step.
6) N-Succinyl-2-L-amino-6-oxoheptanedioate <=> N-Succinyl-LL-2,6-diaminoheptanedioate. N-Succinyl-LL-2,6-diaminoheptanedioate + 2-Oxoglutarate <=> N-Succinyl-2-L-amino-6-oxoheptanedioate + L-Glutamate (R04475, EC 2.6.1.17). Catalysed by N-succinyldiaminopimelate aminotransferase: Ththe16_0929.
7) N-Succinyl-LL-2,6-diaminoheptanedioate => LL-2,6-Diaminoheptanedioate. N-Succinyl-LL-2,6-diaminoheptanedioate + H2O <=> Succinate + LL-2,6-Diaminoheptanedioate (R02734, EC 3.5.1.18). Catalysed by succinyl-diaminopimelate desuccinylase: Ththe16_2174.
8) LL-2,6-Diaminoheptanedioate <=> meso-2,6-Diaminoheptanedioate. Reaction R02735. No gene is listed for this step.
9) meso-2,6-Diaminoheptanedioate => L-Lysine. Reaction R00451. No gene is listed for this step.

Further reactions:
2-Oxoadipate <=> L-2-Aminoadipate. L-2-Aminoadipate + 2-Oxoglutarate <=> 2-Oxoadipate + L-Glutamate (R01939, EC 2.6.1.39). Catalysed by 2-aminoadipate transaminase: Ththe16_0410.
meso-2,6-Diaminoheptanedioate => UDP-N-acetylmuramoyl-L-alanyl-gamma-D-glutamyl-meso-2,6-diaminopimelate. ATP + UDP-N-acetylmuramoyl-L-alanyl-D-glutamate + meso-2,6-Diaminoheptanedioate <=> ADP + Orthophosphate + UDP-N-acetylmuramoyl-L-alanyl-gamma-D-glutamyl-meso-2,6-diaminopimelate (R02788, EC 6.3.2.13). Catalysed by UDP-N-acetylmuramoyl-L-alanyl-D-glutamate--2,6-diaminopimelate ligase: Ththe16_0285.
UDP-N-acetylmuramoyl-L-alanyl-gamma-D-glutamyl-meso-2,6-diaminopimelate => UDP-N-acetylmuramoyl-L-alanyl-D-glutamyl-6-carboxy-L-lysyl-D-alanyl-D-alanine. ATP + UDP-N-acetylmuramoyl-L-alanyl-gamma-D-glutamyl-meso-2,6-diaminopimelate + D-Alanyl-D-alanine <=> ADP + Orthophosphate + UDP-N-acetylmuramoyl-L-alanyl-D-glutamyl-6-carboxy-L-lysyl-D-alanyl-D-alanine (R04617, EC 6.3.2.10). Catalysed by UDP-N-acetylmuramoyl-tripeptide--D-alanyl-D-alanine ligase: Ththe16_1089.
L-Homoserine <=> L-Aspartate 4-semialdehyde. L-Homoserine + NAD+ <=> L-Aspartate 4-semialdehyde + NADH + H+ (R01773, EC 1.1.1.3). Catalysed by homoserine dehydrogenase: Ththe16_0489.
L-Homoserine <=> L-Aspartate 4-semialdehyde. L-Homoserine + NADP+ <=> L-Aspartate 4-semialdehyde + NADPH + H+ (R01775, EC 1.1.1.3). Catalysed by homoserine dehydrogenase: Ththe16_0489.

Other genes on the map:
Ththe16_1908: lysine biosynthesis protein LysW [K05826]

Name of this pathway: Lysine biosynthesis - Thermus thermophilus SG0.5JP17-16
KEGG pathway tts00300
Class: Metabolism > Amino acid metabolism

Modules complete in this genome:
Lysine biosynthesis, mediated by LysW, 2-aminoadipate => lysine (M00031)
Lysine biosynthesis, 2-oxoglutarate => 2-oxoadipate (M00433)
